818.23 (emmamglass/PATHGENN): Steroid hormone biosynthesis
Organism: Bacteroides thetaiotaomicron
3 reactions and 4 genes.
The model file names no subsystems; reactions are grouped by the subsystem or pathway that their identifiers have in BiGG, VMH, KEGG or MetaCyc, so a group may be only a fragment of its pathway.
Gene identifiers with a prefix, such as btho:Btheta7330_01094, appear to be sequence matches in KEGG and can belong to other species.

- Estrone 3-sulfate + H2O → Estrone + Sulfate + H+ in the cytosol. Estrone 3-sulfate sulfohydrolase (EC 3.1.6.1, 3.1.6.2), encoded by btho:Btheta7330_01094 or pjd:Pjdr2_3275 or phl:KKY_3091.
- 5alpha-Pregnane-3,20-dione + NADP ⇌ Progesterone + NADPH + H+ in the cytosol. 5alpha-pregnane-3,20-dione:NADP+ 5-oxidoreductase (EC 1.3.1.22, 1.3.1.30), encoded by bth:BT_2068.
- DOC + NADPH + H+ ⇌ Allopregnane-21-ol-3,20-dione + NADP in the cytosol. 5alpha-Dihydrodeoxycorticosterone:NADP+ 5-oxidoreductase (EC 1.3.1.30), encoded by bth:BT_2068.

Genes: btho:Btheta7330_01094, pjd:Pjdr2_3275, phl:KKY_3091, bth:BT_2068